One subsystem of model_tgondii_dss (BioSystemsUM/merlinv4_paper), a genome-scale metabolic model of Toxoplasma gondii ME49: 9 reactions and 10 genes.

- Oxygen + Propanoyl-CoA <=> Propenoyl-CoA + Hydrogen peroxide in the inside. Propanoyl-CoA + Oxygen <=> Propenoyl-CoA + Hydrogen peroxide (EC 1.3.3.6), encoded by TGME49_315480 or TGME49_247500.
- 3-Hydroxypropionyl-CoA <=> H2O + Propenoyl-CoA in the inside. 3-Hydroxypropionyl-CoA <=> Propenoyl-CoA + H2O (EC 4.2.1.116, 4.2.1.17), encoded by TGME49_317705.
- NADP+ + 3-Oxopropanoate + CoA <=> H+ + NADPH + CO2 + Acetyl-CoA in the inside. 3-Oxopropanoate + CoA + NADP+ <=> Acetyl-CoA + CO2 + NADPH + H+ (EC 1.2.1.18), encoded by TGME49_311370.
- NAD+ + 3-Oxopropanoate + CoA <=> H+ + NADH + CO2 + Acetyl-CoA in the inside. 3-Oxopropanoate + CoA + NAD+ <=> Acetyl-CoA + CO2 + NADH + H+ (EC 1.2.1.27, 1.2.1.18), encoded by TGME49_311370 or TGME49_311370.
- H2O + NAD+ + 4-Aminobutyraldehyde <=> H+ + NADH + 4-Aminobutanoate in the inside. 4-Aminobutyraldehyde + NAD+ + H2O <=> 4-Aminobutanoate + NADH + H+ (EC 1.2.1.19, 1.2.1.3), encoded by TGME49_264000 or TGME49_288450.
- 3-Hydroxypropanoate + CoA <=> H2O + 3-Hydroxypropionyl-CoA in the inside. 3-Hydroxypropanoate + CoA <=> 3-Hydroxypropionyl-CoA + H2O (EC 3.1.2.4), encoded by TGME49_294190 or TGME49_224090.
- H2O + 1,3-Diaminopropane + Oxygen <=> 3-Aminopropanal + Ammonia + Hydrogen peroxide in the inside. 1,3-Diaminopropane + Oxygen + H2O <=> 3-Aminopropanal + Ammonia + Hydrogen peroxide (EC 1.4.3.21, 1.4.3.22), encoded by TGME49_286782.
- H2O + 3-Aminopropanal + NAD+ <=> H+ + beta-Alanine + NADH in the inside. 3-Aminopropanal + NAD+ + H2O <=> beta-Alanine + NADH + H+ (EC 1.2.1.19, 1.2.1.5, 1.2.1.3), encoded by TGME49_264000 or TGME49_288450.
- (R)-Pantoate + ATP + beta-Alanine <=> Diphosphate + AMP + Pantothenate in the inside. ATP + (R)-Pantoate + beta-Alanine <=> AMP + Diphosphate + Pantothenate (EC 6.3.2.1), encoded by TGME49_265870.

Subsystem: beta-Alanine metabolism